Organism: Homo sapiens
Category: Metabolic

## Summary
A triglyceride (TG, triacylglycerol, TAG, or triacylglyceride) is an ester derived from glycerol and three fatty acids. Triglycerides are the main constituents of body fat in humans and other animals, as well as vegetable fat. They are also present in the blood to enable the bidirectional transference of adipose fat and blood glucose from the liver, and are a major component of human skin oils. (Wikipedia) De novo biosynthesis of triglycerides is also known as the phosphatidic acid pathway, and it is mainly associated with the liver and adipose tissue. All membrane-localized enzymes are coloured dark green in the image. First, dihydroxyacetone phosphate (or glycerone phosphate) from glycolysis is used by the cytosolic enzyme glycerol-3-phosphate dehydrogenase [NAD(+)] to synthesize sn-glycerol 3-phosphate. Second, the mitochondrial outer membrane enzyme glycerol-3-phosphate acyltransferase esterifies an acyl-group to the sn-1 position of sn-glycerol 3-phosphate to form 1-acyl-sn-glycerol 3-phosphate (lysophosphatidic acid or LPA). The next three steps are localized to the endoplasmic reticulum membrane. The enzyme 1-acyl-sn-glycerol-3-phosphate acyltransferase converts LPA into phosphatidic acid (1,2-diacyl-sn-glycerol 3-phosphate) by esterifying an acyl-group to the sn-2 position of the glycerol backbone. Next, magnesium-dependent phosphatidate phosphatase catalyzes the conversion of phosphatidic acid into diacylglycerol. Last, the enzyme diacylglycerol O-acyltransferase synthesizes triacylglycerol from diacylglycerol and a fatty acyl-CoA.

## Steps
1. NADH + Dihydroxyacetone phosphate + Hydrogen Ion => NAD + Glycerol 3-phosphate; catalyst: Glycerol-3-phosphate dehydrogenase [NAD(+)], cytoplasmic (GPD1)
2. Anteisoheneicosanoyl-CoA + Glycerol 3-phosphate => Coenzyme A + LPA(a-21:0/0:0); catalyst: Glycerol-3-phosphate acyltransferase 1, mitochondrial (GPAM)
3. Isononadecanoyl-CoA + LPA(a-21:0/0:0) => Coenzyme A + PA(a-21:0/i-19:0); catalyst: 1-acyl-sn-glycerol-3-phosphate acyltransferase alpha (AGPAT1)
4. Water + PA(a-21:0/i-19:0) => DG(a-21:0/i-19:0/0:0) + Phosphate; catalyst: Phosphatidate phosphatase LPIN1 (LPIN1)
5. DG(a-21:0/i-19:0/0:0) + Isohexadecanoyl-CoA => Coenzyme A + TG(a-21:0/i-19:0/i-16:0); catalyst: Diacylglycerol O-acyltransferase 1 (DGAT1)

## Linked pathways
Glycolysis via Dihydroxyacetone phosphate

## Proteins
Glycerol-3-phosphate acyltransferase 1, mitochondrial (GPAM, Q9HCL2); Glycerol-3-phosphate dehydrogenase [NAD(+)], cytoplasmic (GPD1, P21695); 1-acyl-sn-glycerol-3-phosphate acyltransferase alpha (AGPAT1, Q99943); Diacylglycerol O-acyltransferase 1 (DGAT1, O75907); Phosphatidate phosphatase LPIN1 (LPIN1, Q14693)

## Metabolites
Anteisoheneicosanoyl-CoA; Coenzyme A; DG(a-21:0/i-19:0/0:0); Dihydroxyacetone phosphate; Glycerol 3-phosphate; Hydrogen Ion; Isohexadecanoyl-CoA; Isononadecanoyl-CoA; LPA(a-21:0/0:0); NAD; NADH; PA(a-21:0/i-19:0); Phosphate; TG(a-21:0/i-19:0/i-16:0); Water

## References
PMID 18238778, PMID 21873652, PMID 16214399, PMID 8944226, PMID 24549054, PMID 7772607, PMID 14702039, PMID 17974005

Pathway: De Novo Triacylglycerol Biosynthesis TG(a-21:0/i-19:0/i-16:0) (SMP0038611, PW039515)